Nucleotide sugar metabolism in Staphylococcus epidermidis VCU118
Subsystem of AGORA2 Staphylococcus epidermidis VCU118, a genome-scale metabolic model of Staphylococcus epidermidis VCU118, version 2.01. It holds 4 reactions and 7 genes.

1. CDP-3,6-dideoxy-D-glucose 2-epimerase (DDOGE)
   CDP-3,6-dideoxy-D-glucose <-> CDP-3,6-dideoxy-D-mannose  (cytosol)
   Genes: WP_032602800.1 or SEVCU118_RS06420

2. ADP:glucose-1-phosphate adenylyltransferase (G1PAT)
   ADP + D-Glucose 1-phosphate + H+ <-> ADP alpha-D-glucoside(2-) + phosphate  (cytosol)
   Genes: WP_002447030.1

3. ADP:D-ribose-5-phosphate adenylyltransferase (R5PAT)
   ADP + H+ + alpha-D-Ribose 5-phosphate <-> ADPribose + phosphate  (cytosol)
   Genes: tagD or SEVCU118_RS00230

4. ATP:D-ribose-5-phosphate 1-phosphotransferase (R5PPT)
   ATP + alpha-D-Ribose 5-phosphate <-> ADP + H+ + D-Ribose 1,5-bisphosphate  (cytosol)
   Genes: SEVCU118_RS06380 or WP_002447798.1